Lactobacillus reuteri strain 114h (Tjmoutinho/Lactobacillus): Drug metabolism - cytochrome P450
Organism: Limosilactobacillus reuteri
3 reactions and 5 genes.
The model file names no subsystems; reactions are grouped by the subsystem or pathway that their identifiers have in BiGG, VMH, KEGG or MetaCyc, so a group may be only a fragment of its pathway.

1. 4-hydroxy-5-phenyltetrahydro-1,3-oxazin-2-one:NAD+ oxidoreductase (rxn11838_c), EC 1.1.1.1
   NAD + 4-Hydroxy-5-phenyltetrahydro-1,3-oxazin-2-one <=> NADH + H+ + 5-Phenyl-1,3-oxazinane-2,4-dione  (cytosol)
   Genes: 1598_._325_._peg_._1359 or 1598_._325_._peg_._1612 or 1598_._325_._peg_._336 or 1598_._325_._peg_._919 or 1598_._325_._peg_._92

2. alcophosphamide:NAD+ oxidoreductase (rxn11809_c), EC 1.1.1.1
   NADH + H+ + Aldophosphamide <=> NAD + Alcophosphamide  (cytosol)
   Genes: 1598_._325_._peg_._1359 or 1598_._325_._peg_._1612 or 1598_._325_._peg_._336 or 1598_._325_._peg_._919 or 1598_._325_._peg_._92

3. 2-phenyl-1,3-propanediol monocarbamate:NAD+ oxidoreductase (rxn11834_c), EC 1.1.1.1
   NAD + 2-Phenyl-1,3-propanediol monocarbamate <=> NADH + H+ + 3-Carbamoyl-2-phenylpropionaldehyde  (cytosol)
   Genes: 1598_._325_._peg_._1359 or 1598_._325_._peg_._1612 or 1598_._325_._peg_._336 or 1598_._325_._peg_._919 or 1598_._325_._peg_._92

Genes: 1598_._325_._peg_._1359, 1598_._325_._peg_._1612, 1598_._325_._peg_._336, 1598_._325_._peg_._919, 1598_._325_._peg_._92